Glyoxylate and dicarboxylate metabolism in Listeria monocytogenes
Subsystem of Listeria_monocytogenes_FSL_R2_561 (opencobra/cobratoolbox), a genome-scale metabolic model of Listeria monocytogenes. It holds 9 reactions and 4 genes.

1. formate dehydrogenase (FDH), EC 1.2.1.2
   NAD+ + Formate -> CO2 + NADH  (cytosol)
   Genes: 393126.8.peg.2681 or 393126.8.peg.2679

2. Glycolaldehyde dehydrogenase (GCALDD), EC 1.2.1.21
   H2O + NAD+ + glycolaldehyde -> 2 H+ + NADH + glycolate  (cytosol)

3. Glycolate dehydrogenase (NAD) (GLYCLTDxr)
   NAD+ + glycolate <-> H+ + NADH + glyoxylate  (cytosol)

4. glyoxalate carboligase (GLXCL), EC 4.1.1.47
   H+ + 2 glyoxylate -> CO2 + 2-Hydroxy-3-oxopropanoate  (cytosol)

5. tartronate semialdehyde reductase (TRSARr), EC 1.1.1, 1.1.1.60
   H+ + NADH + 2-Hydroxy-3-oxopropanoate <-> NAD+ + D-glycerate  (cytosol)
   Genes: 393126.8.peg.1034

6. tartronate semialdehyde reductase, NADP (TRSARry)
   H+ + NADPH + 2-Hydroxy-3-oxopropanoate -> NADP+ + D-glycerate  (cytosol)
   Genes: 393126.8.peg.1034

7. Glycolate dehydrogenase (NAD) (GLYCLTDx), EC 1.1.1.26, 1.1.1.29, 1.1.1.79
   H+ + NADH + glyoxylate -> NAD+ + glycolate  (cytosol)
   Genes: 393126.8.peg.80 and 393126.8.peg.80

8. Glycolate dehydrogenase (NADP) (GLYCLTDy), EC 1.1.1.79
   H+ + NADPH + glyoxylate -> NADP+ + glycolate  (cytosol)
   Genes: 393126.8.peg.80 and 393126.8.peg.80

9. lacaldehyde reductase (S-propane-1,2-diol forming) (LCARS), EC 1.1.1.77
   H+ + NADH + (S)-lactaldehyde <-> (S)-propane-1,2-diol + NAD+  (cytosol)

Genes: 393126.8.peg.2681, 393126.8.peg.2679, 393126.8.peg.80, 393126.8.peg.1034